One subsystem of filtered-Reactions.tbl (DriesClose/Validation-PaRMMoSaHN), a genome-scale metabolic model of an organism or community that the file does not name: 5 reactions and 6 genes.

reaction | equation | compartment | EC | gene rule | PMID
Ethanol:NADP+ oxidoreductase | NADP + Ethanol <-> H+ + NADPH + Acetaldehyde | cytosol | 1.1.1.2 | KDHFCO_12640 | -
Glycerol:NADP+ oxidoreductase | NADP + Glycerol <-> H+ + NADPH + D-Glyceraldehyde | cytosol | 1.1.1.21, 1.1.1.139 | KDHFCO_01455 or KDHFCO_01865 or KDHFCO_06540 or KDHFCO_10675 or KDHFCO_12640 | -
D-Xylonate hydro-lyase | D-Xylonate -> H2O + 2-Dehydro-3-deoxy-D-xylonate | cytosol | 4.2.1.82 | KDHFCO_06695 | -
indole-3-ethanol:NADP+ oxidoreductase | NADP + Tryptophol <-> H+ + NADPH + Indoleacetaldehyde | cytosol | 1.1.1.2 | KDHFCO_12640 | -
6-Hydroxyhexanoate:NADP+ oxidoreductase | NADP + 6-Hydroxyhexanoate <-> H+ + NADPH + 6-Oxohexanoate | cytosol | 1.1.1.2 | KDHFCO_12640 | -

Subsystem: ethylene glycol biosynthesis (engineered)